Lactobacillus plantarum strain Nizo2257 (Tjmoutinho/Lactobacillus): Glycine, serine and threonine metabolism
Organism: Lactiplantibacillus plantarum
21 reactions and 28 genes.
The model file names no subsystems; reactions are grouped by the subsystem or pathway that their identifiers have in BiGG, VMH, KEGG or MetaCyc, so a group may be only a fragment of its pathway.

reaction | equation | compartment | EC | gene rule | PMID
ATP:L-aspartate 4-phosphotransferase | ATP + L-Aspartate <=> ADP + 4-Phospho-L-aspartate | cytosol | 2.7.2.4 | (1590_._232_._peg_._1410 or 1590_._232_._peg_._249) or 1590_._232_._peg_._446 | -
L-Aspartate-4-semialdehyde:NADP+ oxidoreductase (phosphorylating) | NADPH + H+ + 4-Phospho-L-aspartate => NADP + Phosphate + L-Aspartate4-semialdehyde | cytosol | 1.2.1.11 | 1590_._232_._peg_._5 or 1590_._232_._peg_._5 | -
L-Homoserine:NAD+ oxidoreductase | NAD + L-Homoserine <=> NADH + H+ + L-Aspartate4-semialdehyde | cytosol | 1.1.1.3 | (1590_._232_._peg_._1465 or 1590_._232_._peg_._35) or (1590_._232_._peg_._1465 or 1590_._232_._peg_._35) | -
L-Homoserine:NADP+ oxidoreductase | NADP + L-Homoserine <=> NADPH + H+ + L-Aspartate4-semialdehyde | cytosol | 1.1.1.3 | (1590_._232_._peg_._1465 or 1590_._232_._peg_._35) or (1590_._232_._peg_._1465 or 1590_._232_._peg_._35) | -
ATP:(R)-glycerate 3-phosphotransferase | ATP + Glycerate <=> ADP + H+ + 3-Phosphoglycerate | cytosol | 2.7.1.31 | 1590_._232_._peg_._2601 | -
3-Phospho-D-glycerate:NAD+ 2-oxidoreductase | NAD + 3-Phosphoglycerate <=> NADH + H+ + 3-Phosphonooxypyruvate | cytosol | 1.1.1.95 | 1590_._232_._peg_._1610 or 1590_._232_._peg_._2166 | -
3-Phosphoserine:2-oxoglutarate aminotransferase | 2-Oxoglutarate + phosphoserine <=> L-Glutamate + 3-Phosphonooxypyruvate | cytosol | 2.6.1.52 | 1590_._232_._peg_._1611 | -
D-Glycerate:NADP+ 2-oxidoreductase | NADP + Glycerate <=> NADPH + H+ + Hydroxypyruvate | cytosol | 1.1.1.79, 1.1.1.81 | 1590_._232_._peg_._1089 or 1590_._232_._peg_._1089 | -
D-Glycerate:NAD+ 2-oxidoreductase | NAD + Glycerate <=> NADH + H+ + Hydroxypyruvate | cytosol | 1.1.1.26, 1.1.1.29, 1.1.1.81 | 1590_._232_._peg_._1089 or 1590_._232_._peg_._1089 or 1590_._232_._peg_._1089 | -
ATP:L-homoserine O-phosphotransferase | ATP + L-Homoserine <=> ADP + H+ + O-Phospho-L-homoserine | cytosol | 2.7.1.39 | 1590_._232_._peg_._1466 | -
O-phospho-L-homoserine phosphate-lyase (adding water;L-threonine-forming) | H2O + O-Phospho-L-homoserine => Phosphate + L-Threonine | cytosol | 4.2.3.1, 4.2.99.2 | 1590_._232_._peg_._2193 | -
L-Arginine:glycine amidinotransferase | Glycine + L-Arginine <=> Ornithine + Glycocyamine | cytosol | 2.1.4.1 | 1590_._232_._peg_._2031 | -
rxn12191 | NADP + Choline <=> NADPH + H+ + Betaine aldehyde | cytosol | 1.1.1.-, 1.1.1.1 | 1590_._232_._peg_._1264 or 1590_._232_._peg_._1309 or 1590_._232_._peg_._1553 or 1590_._232_._peg_._1681 or 1590_._232_._peg_._2628 | -
choline dehydrogenase | NAD + Choline <=> NADH + H+ + Betaine aldehyde | cytosol | 1.1.1.1 | 1590_._232_._peg_._1264 or 1590_._232_._peg_._1309 or 1590_._232_._peg_._1553 or 1590_._232_._peg_._1681 or 1590_._232_._peg_._2628 | -
L-cystathionine cysteine-lyase (deaminating; 2-oxobutanoate-forming) | H2O + Cystathionine => NH3 + L-Cysteine + 2-Oxobutyrate | cytosol | 4.4.1.1 | 1590_._232_._peg_._1233 | -
L-serine hydro-lyase (adding hydrogen sulfide, L-cysteine-forming) | L-Serine + H+ + H2S <=> H2O + L-Cysteine | cytosol | 4.2.1.22 | 1590_._232_._peg_._1232 | -
D-serine ammonia-lyase | D-Serine => NH3 + Pyruvate | cytosol | 4.3.1.18 | 1590_._232_._peg_._2178 | -
L-serine ammonia-lyase | L-Serine => NH3 + Pyruvate | cytosol | 4.2.1.13, 4.3.1.17, 4.3.1.19 | 1590_._232_._peg_._472 and 1590_._232_._peg_._473 | -
5,10-Methylenetetrahydrofolate:glycine hydroxymethyltransferase | H2O + Glycine + 5-10-Methylenetetrahydrofolate <=> L-Serine + Tetrahydrofolate | cytosol | 2.1.2.1 | 1590_._232_._peg_._192 | -
L-serine hydro-lyase [adding 1-C-(indol-3-yl)glycerol 3-phosphate; L-tryptophan and glyceraldehyde-3-phosphate-forming] | L-Serine + Indoleglycerol phosphate => H2O + L-Tryptophan + Glyceraldehyde3-phosphate | cytosol | 4.2.1.20 | 1590_._232_._peg_._1687 and 1590_._232_._peg_._1688 | -
S-aminomethyldihydrolipoylprotein:(6S)-tetrahydrofolate aminomethyltransferase (ammonia-forming) | Tetrahydrofolate + S-Aminomethyldihydrolipoylprotein => NH3 + 5-10-Methylenetetrahydrofolate + Dihydrolipolprotein | cytosol | 2.1.2.10 | 1590_._232_._peg_._2227 | -

Genes: 1590_._232_._peg_._472, 1590_._232_._peg_._473, 1590_._232_._peg_._1410, 1590_._232_._peg_._249, 1590_._232_._peg_._446, 1590_._232_._peg_._2601, 1590_._232_._peg_._192, 1590_._232_._peg_._1465, 1590_._232_._peg_._35, 1590_._232_._peg_._5, 1590_._232_._peg_._1089, 1590_._232_._peg_._1466, 1590_._232_._peg_._2031, 1590_._232_._peg_._1264, 1590_._232_._peg_._1309, 1590_._232_._peg_._1553, 1590_._232_._peg_._1681, 1590_._232_._peg_._2628, 1590_._232_._peg_._2193, 1590_._232_._peg_._1232, 1590_._232_._peg_._1610, 1590_._232_._peg_._2166, 1590_._232_._peg_._2227, 1590_._232_._peg_._1233, 1590_._232_._peg_._2178, 1590_._232_._peg_._1687, 1590_._232_._peg_._1688, 1590_._232_._peg_._1611